# Cardiolipin Biosynthesis CL(a-13:0/a-15:0/16:0/i-19:0) (SMP0359441)

Organism: Homo sapiens
Category: Metabolite Pathway / Metabolic

## Description
Cardiolipin (CL) is an important component of the inner mitochondrial membrane where it constitutes about 20% of the total lipid composition. It is essential for the optimal function of numerous enzymes that are involved in mitochondrial energy metabolism (Wikipedia). Cardiolipin biosynthesis occurs mainly in the mitochondria, but there also exists an alternative synthesis route for CDP-diacylglycerol that takes place in the endoplasmic reticulum. This second route may supplement this pathway. All membrane-localized enzymes are coloured dark green in the image. First, dihydroxyacetone phosphate (or glycerone phosphate) from glycolysis is used by the cytosolic enzyme glycerol-3-phosphate dehydrogenase [NAD(+)] to synthesize sn-glycerol 3-phosphate. Second, the mitochondrial outer membrane enzyme glycerol-3-phosphate acyltransferase esterifies an acyl-group to the sn-1 position of sn-glycerol 3-phosphate to form 1-acyl-sn-glycerol 3-phosphate (lysophosphatidic acid or LPA). Third, the enzyme 1-acyl-sn-glycerol-3-phosphate acyltransferase converts LPA into phosphatidic acid (PA or 1,2-diacyl-sn-glycerol 3-phosphate) by esterifying an acyl-group to the sn-2 position of the glycerol backbone. PA is then transferred to the inner mitochondrial membrane to continue cardiolipin synthesis. Fourth, magnesium-dependent phosphatidate cytidylyltransferase catalyzes the conversion of PA into CDP-diacylglycerol. Fifth, CDP-diacylglycerol--glycerol-3-phosphate 3-phosphatidyltransferase synthesizes phosphatidylglycerophosphate (PGP). Sixth, phosphatidylglycerophosphatase and protein-tyrosine phosphatase dephosphorylates PGP to form phosphatidylglycerol (PG). Last, cardiolipin synthase catalyzes the synthesis of cardiolipin by transferring a phosphatidyl group from a second CDP-diacylglycerol to PG. It requires a divalent metal cation cofactor.

## Proteins
Glycerol-3-phosphate dehydrogenase [NAD(+)], cytoplasmic (GPD1, P21695); 1-Acyl-sn-glycerol-3-phosphate acyltransferase epsilon (AGPAT5, Q9NUQ2); Phosphatidate cytidylyltransferase 2 (CDS2, O95674); CDP-diacylglycerol--glycerol-3-phosphate 3-phosphatidyltransferase, mitochondrial (PGS1, Q32NB8); Phosphatidylglycerophosphatase and protein-tyrosine phosphatase 1 (PTPMT1, Q8WUK0); Cardiolipin synthase (CRLS1, Q9UJA2); Glycerol-3-phosphate acyltransferase

## Genes in the diagram
GPAM

## Metabolites
Anteisopentadecanoyl-CoA; Anteisotridecanoyl-CoA; CDP-DG(16:0/i-19:0); CDP-DG(a-13:0/a-15:0); Coenzyme A; Cytidine monophosphate; Cytidine triphosphate; Dihydroxyacetone phosphate; Glycerol 3-phosphate; Hydrogen Ion; LysoPA(a-13:0/0:0); NAD; NADH; PA(a-13:0/a-15:0); PG(16:0/16:0); PGP(a-13:0/a-15:0); Phosphate; Pyrophosphate; Water

## Reactions among these elements
1. Dihydroxyacetone phosphate + NADH => Glycerol 3-phosphate + NAD; enzyme: Glycerol-3-phosphate dehydrogenase [NAD(+)], cytoplasmic (GPD1)
2. Anteisotridecanoyl-CoA + Glycerol 3-phosphate => Coenzyme A + LysoPA(a-13:0/0:0); enzyme: Glycerol-3-phosphate acyltransferase (GPAM)
3. LysoPA(a-13:0/0:0) + Anteisopentadecanoyl-CoA => PA(a-13:0/a-15:0) + Coenzyme A; enzyme: 1-Acyl-sn-glycerol-3-phosphate acyltransferase epsilon (AGPAT5)
4. Cytidine triphosphate + PA(a-13:0/a-15:0) => Pyrophosphate + CDP-DG(a-13:0/a-15:0); enzyme: Phosphatidate cytidylyltransferase 2 (CDS2)
5. CDP-DG(a-13:0/a-15:0) + Glycerol 3-phosphate => PGP(a-13:0/a-15:0) + Cytidine monophosphate; enzyme: CDP-diacylglycerol--glycerol-3-phosphate 3-phosphatidyltransferase, mitochondrial (PGS1)

## References
PMID 16678169, PMID 21173190, PMID 22409430, PMID 18238778, PMID 16460752, PMID 24549054, PMID 7772607, PMID 14702039, PMID 17974005